# Cardiolipin Biosynthesis CL(11:0/11:0/14:0/i-14:0) (SMP0182530)

Organism: Homo sapiens
Category: Metabolite Pathway / Metabolic

## Description
Cardiolipin (CL) is an important component of the inner mitochondrial membrane where it constitutes about 20% of the total lipid composition. It is essential for the optimal function of numerous enzymes that are involved in mitochondrial energy metabolism (Wikipedia). Cardiolipin biosynthesis occurs mainly in the mitochondria, but there also exists an alternative synthesis route for CDP-diacylglycerol that takes place in the endoplasmic reticulum. This second route may supplement this pathway. All membrane-localized enzymes are coloured dark green in the image. First, dihydroxyacetone phosphate (or glycerone phosphate) from glycolysis is used by the cytosolic enzyme glycerol-3-phosphate dehydrogenase [NAD(+)] to synthesize sn-glycerol 3-phosphate. Second, the mitochondrial outer membrane enzyme glycerol-3-phosphate acyltransferase esterifies an acyl-group to the sn-1 position of sn-glycerol 3-phosphate to form 1-acyl-sn-glycerol 3-phosphate (lysophosphatidic acid or LPA). Third, the enzyme 1-acyl-sn-glycerol-3-phosphate acyltransferase converts LPA into phosphatidic acid (PA or 1,2-diacyl-sn-glycerol 3-phosphate) by esterifying an acyl-group to the sn-2 position of the glycerol backbone. PA is then transferred to the inner mitochondrial membrane to continue cardiolipin synthesis. Fourth, magnesium-dependent phosphatidate cytidylyltransferase catalyzes the conversion of PA into CDP-diacylglycerol. Fifth, CDP-diacylglycerol--glycerol-3-phosphate 3-phosphatidyltransferase synthesizes phosphatidylglycerophosphate (PGP). Sixth, phosphatidylglycerophosphatase and protein-tyrosine phosphatase dephosphorylates PGP to form phosphatidylglycerol (PG). Last, cardiolipin synthase catalyzes the synthesis of cardiolipin by transferring a phosphatidyl group from a second CDP-diacylglycerol to PG. It requires a divalent metal cation cofactor.

## Reactions among these elements
1. Dihydroxyacetone phosphate + NADH => Glycerol 3-phosphate + NAD; catalysed by Glycerol-3-phosphate dehydrogenase [NAD(+)], cytoplasmic (GPD1)

## Proteins
Glycerol-3-phosphate dehydrogenase [NAD(+)], cytoplasmic (GPD1, P21695); 1-Acyl-sn-glycerol-3-phosphate acyltransferase epsilon (AGPAT5, Q9NUQ2); Phosphatidate cytidylyltransferase 2 (CDS2, O95674); CDP-diacylglycerol--glycerol-3-phosphate 3-phosphatidyltransferase, mitochondrial (PGS1, Q32NB8); Phosphatidylglycerophosphatase and protein-tyrosine phosphatase 1 (PTPMT1, Q8WUK0); Cardiolipin synthase (CRLS1, Q9UJA2); Glycerol-3-phosphate acyltransferase

## Genes in the diagram
GPAM

## Metabolites
Coenzyme A; Cytidine monophosphate; Cytidine triphosphate; Dihydroxyacetone phosphate; Glycerol 3-phosphate; Hydrogen Ion; NAD; NADH; PG(16:0/16:0); Phosphate; Pyrophosphate; Undecanoyl-CoA; Water

## References
PMID 16678169, PMID 21173190, PMID 22409430, PMID 18238778, PMID 16460752, PMID 24549054, PMID 7772607, PMID 14702039, PMID 17974005